# Tyrosine metabolism - Caulobacter sp. FWC26
KEGG pathway cauf00350
Organism: Caulobacter sp. FWC26 (Prokaryotes > Bacteria > Alphaproteobacteria > Caulobacter)
Genes are placed on KEGG's reference pathway by orthology. The organism may not use every step.
Only part of this genome's gene assignments is listed here.
Class: Metabolism > Amino acid metabolism

Tyrosine degradation, tyrosine => homogentisate (module M00044, complete in this genome):
1) L-Tyrosine <=> 3-(4-Hydroxyphenyl)pyruvate. L-Tyrosine + 2-Oxoglutarate <=> 3-(4-Hydroxyphenyl)pyruvate + L-Glutamate (R00734, EC 2.6.1.1, 2.6.1.57, 2.6.1.9). Catalysed by aspartate aminotransferase: CSW63_10555; histidinol-phosphate aminotransferase: CSW63_15995, CSW63_17220; aromatic-amino-acid transaminase: CSW63_08030.
2) 3-(4-Hydroxyphenyl)pyruvate => Homogentisate. 3-(4-Hydroxyphenyl)pyruvate + Oxygen <=> Homogentisate + CO2 (R02521, EC 1.13.11.27). Catalysed by 4-hydroxyphenylpyruvate dioxygenase: hppD (CSW63_08035).
3) Homogentisate => 4-Maleylacetoacetate. Homogentisate + Oxygen <=> 4-Maleylacetoacetate (R02519, EC 1.13.11.5). Catalysed by homogentisate 1,2-dioxygenase: hmgA (CSW63_08040).
4) 4-Maleylacetoacetate <=> 4-Fumarylacetoacetate (R03181, EC 5.2.1.2). Catalysed by maleylacetoacetate isomerase: maiA (CSW63_22190).
5) 4-Fumarylacetoacetate => Acetoacetate + Fumarate. Acetoacetate + Fumarate <=> 4-Fumarylacetoacetate + H2O (R01364, EC 3.7.1.2). Catalysed by fumarylacetoacetate (FAA) hydrolase: CSW63_08045.

Further reactions:
Tyramine => 4-Hydroxyphenylacetaldehyde. Tyramine + H2O + Oxygen <=> 4-Hydroxyphenylacetaldehyde + Ammonia + Hydrogen peroxide (R02382, EC 1.4.3.4). Catalysed by monoamine oxidase: CSW63_08080, CSW63_18080.
3-Fumarylpyruvate => Pyruvate + Fumarate. 3-Fumarylpyruvate + H2O <=> Fumarate + Pyruvate (R01085, EC 3.7.1.20). Catalysed by fumarylpyruvate hydrolase: CSW63_22185.
Succinate semialdehyde => Succinate. Succinate semialdehyde + NAD+ + H2O <=> Succinate + NADH + H+ (R00713, EC 1.2.1.16). Catalysed by succinate-semialdehyde dehydrogenase / glutarate-semialdehyde dehydrogenase: CSW63_05815, CSW63_13380.
Succinate semialdehyde => Succinate. Succinate semialdehyde + NADP+ + H2O <=> Succinate + NADPH + H+ (R00714, EC 1.2.1.16, 1.2.1.79). Catalysed by succinate-semialdehyde dehydrogenase / glutarate-semialdehyde dehydrogenase: CSW63_05815, CSW63_13380.
Dopamine => 3,4-Dihydroxyphenylacetaldehyde. Dopamine + H2O + Oxygen <=> 3,4-Dihydroxyphenylacetaldehyde + Ammonia + Hydrogen peroxide (R04300, EC 1.4.3.4). Catalysed by monoamine oxidase: CSW63_08080, CSW63_18080.
3-Methoxytyramine => 3-Methoxy-4-hydroxyphenylacetaldehyde. 3-Methoxytyramine + H2O + Oxygen <=> 3-Methoxy-4-hydroxyphenylacetaldehyde + Hydrogen peroxide + Ammonia (R04890, EC 1.4.3.4). Catalysed by monoamine oxidase: CSW63_08080, CSW63_18080.
L-Noradrenaline => 3,4-Dihydroxymandelaldehyde. L-Noradrenaline + H2O + Oxygen <=> 3,4-Dihydroxymandelaldehyde + Ammonia + Hydrogen peroxide (R02532, EC 1.4.3.4). Catalysed by monoamine oxidase: CSW63_08080, CSW63_18080.
L-Normetanephrine => 3-Methoxy-4-hydroxyphenylglycolaldehyde. L-Normetanephrine + H2O + Oxygen <=> 3-Methoxy-4-hydroxyphenylglycolaldehyde + Ammonia + Hydrogen peroxide (R04893, EC 1.4.3.4). Catalysed by monoamine oxidase: CSW63_08080, CSW63_18080.
L-Adrenaline => 3,4-Dihydroxymandelaldehyde. L-Adrenaline + H2O + Oxygen <=> 3,4-Dihydroxymandelaldehyde + Methylamine + Hydrogen peroxide (R02919, EC 1.4.3.4). Catalysed by monoamine oxidase: CSW63_08080, CSW63_18080.
L-Metanephrine => 3-Methoxy-4-hydroxyphenylglycolaldehyde. L-Metanephrine + H2O + Oxygen <=> 3-Methoxy-4-hydroxyphenylglycolaldehyde + Hydrogen peroxide + Methylamine (R04894, EC 1.4.3.4). Catalysed by monoamine oxidase: CSW63_08080, CSW63_18080.
3,4-Dihydroxyphenylethyleneglycol <=> 3,4-Dihydroxymandelaldehyde. 3,4-Dihydroxyphenylethyleneglycol + NAD+ <=> 3,4-Dihydroxymandelaldehyde + NADH + H+ (R04880, EC 1.1.1.1). Catalysed by S-(hydroxymethyl)glutathione dehydrogenase / alcohol dehydrogenase: CSW63_06305, CSW63_17070; alcohol dehydrogenase, propanol-preferring: adhP (CSW63_01145).

Modules complete in this genome:
Tyrosine degradation, tyrosine => homogentisate (M00044)
